One subsystem of model_bp3 (SystemsBioinformatics/pub-data), a genome-scale metabolic model of an organism or community that the file does not name: 614 reactions and 515 genes (part 2 of 4).

154. R00239 (ATP+L-Glutamate<=>ADP+L-Glutamyl5-phosphate)
   L-Glutamate + ATP <=> L-Glutamyl 5-phosphate + ADP  (C 00001)
   Genes: BP0746

155. R03313 (L-Glutamate5-semialdehyde+Orthophosphate+NADP+<=>L-Glutamyl5-phosphate+NADPH+H+)
   L-Glutamate 5-semialdehyde + Orthophosphate + NADP+ <=> NADPH + L-Glutamyl 5-phosphate + H+  (C 00001)
   Genes: BP2040 or BP2041

156. R00768 (L-Glutamine+D-Fructose6-phosphate<=>L-Glutamate+D-Glucosamine6-phosphate)
   L-Glutamine + D-Fructose 6-phosphate <=> L-Glutamate + D-Glucosamine 6-phosphate  (C 00001)
   Genes: BP0666

157. R00256 (L-Glutamine+H2O<=>L-Glutamate+Ammonia)
   L-Glutamine + H2O <=> L-Glutamate + Ammonia  (C 00001)
   Genes: BP3754 or BP3521 or BP1437 or BP3146 or BP2389 or BP2926 or BP3753 or BP2624

158. R10993 (ATP+L-Glutamate+(S)-2-Aminobutanoate<=>ADP+Orthophosphate+gamma-L-Glutamyl-L-2-aminobutyrate)
   L-Glutamate + (S)-2-Aminobutanoate + ATP <=> gamma-L-Glutamyl-L-2-aminobutyrate + Orthophosphate + ADP  (C 00001)
   Genes: BP2232 or BP0598

159. R10994 (ATP+gamma-L-Glutamyl-L-2-aminobutyrate+Glycine<=>ADP+Orthophosphate+Ophthalmate)
   gamma-L-Glutamyl-L-2-aminobutyrate + ATP + Glycine <=> Ophthalmate + Orthophosphate + ADP  (C 00001)
   Genes: BP1499

160. R01939 (L-2-Aminoadipate+2-Oxoglutarate<=>2-Oxoadipate+L-Glutamate)
   2-Oxoglutarate + L-2-Aminoadipate <=> L-Glutamate + 2-Oxoadipate  (C 00001)
   Genes: BP0412 or BP0559 or BP3156 or BP2580

161. R01090 (L-Leucine+2-Oxoglutarate<=>4-Methyl-2-oxopentanoate+L-Glutamate)
   2-Oxoglutarate + L-Leucine <=> L-Glutamate + 4-Methyl-2-oxopentanoate  (C 00001)
   Genes: BP3571

162. R00708 ((S)-1-Pyrroline-5-carboxylate+NADP++2H2O<=>L-Glutamate+NADPH+H+)
   NADP+ + (S)-1-Pyrroline-5-carboxylate + 2 H2O <=> L-Glutamate + NADPH + H+  (C 00001)
   Genes: BP0429

163. R02283 (N-Acetylornithine+2-Oxoglutarate<=>N-Acetyl-L-glutamate5-semialdehyde+L-Glutamate)
   2-Oxoglutarate + N-Acetylornithine <=> L-Glutamate + N-Acetyl-L-glutamate 5-semialdehyde  (C 00001)
   Genes: BP0451

164. R00734 (L-Tyrosine+2-Oxoglutarate<=>3-(4-Hydroxyphenyl)pyruvate+L-Glutamate)
   L-Tyrosine + 2-Oxoglutarate <=> L-Glutamate + 3-(4-Hydroxyphenyl)pyruvate  (C 00001)
   Genes: BP1319 or BP2292 or BP2194 or BP2858 or BP3769

165. R05052 (L-erythro-4-Hydroxyglutamate+2-Oxoglutarate<=>(4R)-4-Hydroxy-2-oxoglutarate+L-Glutamate)
   2-Oxoglutarate + L-erythro-4-Hydroxyglutamate <=> L-Glutamate + (4R)-4-Hydroxy-2-oxoglutarate  (C 00001)
   Genes: BP2292 or BP1319

166. R00259 (Acetyl-CoA+L-Glutamate<=>CoA+N-Acetyl-L-glutamate)
   L-Glutamate + Acetyl-CoA <=> N-Acetyl-L-glutamate + CoA  (C 00001)
   Genes: BP3807 or BP2335

167. R02649 (ATP+N-Acetyl-L-glutamate<=>ADP+N-Acetyl-L-glutamate5-phosphate)
   ATP + N-Acetyl-L-glutamate <=> N-Acetyl-L-glutamate 5-phosphate + ADP  (C 00001)
   Genes: BP0383

168. R00355 (L-Aspartate+2-Oxoglutarate<=>Oxaloacetate+L-Glutamate)
   L-Aspartate + 2-Oxoglutarate <=> L-Glutamate + Oxaloacetate  (C 00001)
   Genes: BP2292 or BP1319

169. R10991 ((S)-2-Aminobutanoate+2-Oxoglutarate<=>2-Oxobutanoate+L-Glutamate)
   2-Oxoglutarate + (S)-2-Aminobutanoate <=> L-Glutamate + 2-Oxobutanoate  (C 00001)
   Genes: BP3571

170. R00694 (L-Phenylalanine+2-Oxoglutarate<=>Phenylpyruvate+L-Glutamate)
   2-Oxoglutarate + L-Phenylalanine <=> L-Glutamate + Phenylpyruvate  (C 00001)
   Genes: BP3769 or BP2194 or BP1319 or BP2858 or BP2292

171. R01648 (4-Aminobutanoate+2-Oxoglutarate<=>Succinatesemialdehyde+L-Glutamate)
   2-Oxoglutarate + 4-Aminobutanoate <=> L-Glutamate + Succinate semialdehyde  (C 00001)
   Genes: BP2298 or BP1977

172. R07659 (UDP-L-Ara4O+L-Glutamate<=>UDP-L-Ara4N+2-Oxoglutarate)
   L-Glutamate + UDP-L-Ara4O <=> 2-Oxoglutarate + UDP-L-Ara4N  (C 00001)
   Genes: BP0088 or BP0091

173. R04173 (O-Phospho-L-serine+2-Oxoglutarate<=>3-Phosphonooxypyruvate+L-Glutamate)
   2-Oxoglutarate + O-Phospho-L-serine <=> L-Glutamate + 3-Phosphonooxypyruvate  (C 00001)
   Genes: BP0945

174. R00908 (beta-Alanine+2-Oxoglutarate<=>3-Oxopropanoate+L-Glutamate)
   2-Oxoglutarate + beta-Alanine <=> L-Glutamate + 3-Oxopropanoate  (C 00001)
   Genes: BP1977 or BP2298

175. R01214 (L-Valine+2-Oxoglutarate<=>3-Methyl-2-oxobutanoicacid+L-Glutamate)
   2-Oxoglutarate + L-Valine <=> L-Glutamate + 3-Methyl-2-oxobutanoic acid  (C 00001)
   Genes: BP3571

176. R00714 (Succinatesemialdehyde+NADP++H2O<=>Succinate+NADPH+H+)
   NADP+ + Succinate semialdehyde + H2O <=> NADPH + Succinate + H+  (C 00001)
   Genes: BP1976 or BP0757 or BP3624 or BP0919

177. R02990 (Succinyl-CoA+3-Oxoadipate<=>Succinate+3-Oxoadipyl-CoA)
   3-Oxoadipate + Succinyl-CoA <=> 3-Oxoadipyl-CoA + Succinate  (C 00001)
   Genes: BP1788 or BP0221 or BP0222 or BP1789

178. R00713 (Succinatesemialdehyde+NAD++H2O<=>Succinate+NADH+H+)
   Succinate semialdehyde + NAD+ + H2O <=> Succinate + NADH + H+  (C 00001)
   Genes: BP1976 or BP0919 or BP0757

179. R00479 (Isocitrate<=>Succinate+Glyoxylate)
   Isocitrate <=> Glyoxylate + Succinate  (C 00001)
   Genes: BP2085

180. R06941 ((3S)-3-Hydroxyadipyl-CoA+NAD+<=>3-Oxoadipyl-CoA+NADH+H+)
   (3S)-3-Hydroxyadipyl-CoA + NAD+ <=> 3-Oxoadipyl-CoA + NADH + H+  (C 00001)
   Genes: BP0217 or BP2038 or BP1917

181. R01372 (Phenylpyruvate+Oxygen<=>2-Hydroxyphenylacetate+CO2)
   Phenylpyruvate + Oxygen <=> 2-Hydroxyphenylacetate + CO2  (C 00001)
   Genes: BP3040

182. R00996 (L-Threonine<=>2-Oxobutanoate+Ammonia)
   L-Threonine <=> Ammonia + 2-Oxobutanoate  (C 00001)
   Genes: BP0798 or BP0139 or BP3420

183. R05053 (D-Aspartate+(4R)-4-Hydroxy-2-oxoglutarate<=>Oxaloacetate+L-erythro-4-Hydroxyglutamate)
   (4R)-4-Hydroxy-2-oxoglutarate + D-Aspartate <=> Oxaloacetate + L-erythro-4-Hydroxyglutamate  (C 00001)
   Genes: BP0769

184. R00351 (Citrate+CoA<=>Acetyl-CoA+H2O+Oxaloacetate)
   Citrate + CoA <=> Oxaloacetate + Acetyl-CoA + H2O  (C 00001)
   Genes: BP1352 or BP2358

185. R03778 (Octanoyl-CoA+Acetyl-CoA<=>CoA+3-Oxodecanoyl-CoA)
   Acetyl-CoA + Octanoyl-CoA <=> 3-Oxodecanoyl-CoA + CoA  (C 00001)
   Genes: BP1784 or BP0668 or BP1995

186. R04743 ((S)-Hydroxydecanoyl-CoA+NAD+<=>3-Oxodecanoyl-CoA+NADH+H+)
   (S)-Hydroxydecanoyl-CoA + NAD+ <=> 3-Oxodecanoyl-CoA + NADH + H+  (C 00001)
   Genes: BP1917

187. R07895 (OPC4-CoA+Acetyl-CoA<=>CoA+3-Oxo-OPC6-CoA)
   Acetyl-CoA + OPC4-CoA <=> 3-Oxo-OPC6-CoA + CoA  (C 00001)
   Genes: BP1995 or BP0668 or BP1784

188. R07899 ((+)-7-IsojasmonicacidCoA+Acetyl-CoA<=>CoA+3-Oxo-OPC4-CoA)
   Acetyl-CoA + (+)-7-Isojasmonic acid CoA <=> 3-Oxo-OPC4-CoA + CoA  (C 00001)
   Genes: BP1995 or BP1784 or BP0668

189. R07898 (3-Hydroxy-OPC4-CoA+NAD+<=>3-Oxo-OPC4-CoA+NADH+H+)
   3-Hydroxy-OPC4-CoA + NAD+ <=> 3-Oxo-OPC4-CoA + NADH + H+  (C 00001)
   Genes: BP1917

190. R04747 (Hexanoyl-CoA+Acetyl-CoA<=>CoA+3-Oxooctanoyl-CoA)
   Hexanoyl-CoA + Acetyl-CoA <=> 3-Oxooctanoyl-CoA + CoA  (C 00001)
   Genes: BP1995 or BP0668 or BP1784

191. R04745 ((S)-3-Hydroxyoctanoyl-CoA+NAD+<=>3-Oxooctanoyl-CoA+NADH+H+)
   (S)-3-Hydroxyoctanoyl-CoA + NAD+ <=> 3-Oxooctanoyl-CoA + NADH + H+  (C 00001)
   Genes: BP1917

192. R00742 (ATP+Acetyl-CoA+HCO3-<=>ADP+Orthophosphate+Malonyl-CoA)
   HCO3- + Acetyl-CoA + ATP <=> Malonyl-CoA + Orthophosphate + ADP  (C 00001)
   Genes: BP3181

193. R06978 (L-2,4-Diaminobutanoate+Acetyl-CoA<=>N(gamma)-Acetyldiaminobutyrate+CoA)
   Acetyl-CoA + L-2,4-Diaminobutanoate <=> N(gamma)-Acetyldiaminobutyrate + CoA  (C 00001)
   Genes: BP2215

194. R00927 (Propanoyl-CoA+Acetyl-CoA<=>CoA+2-Methylacetoacetyl-CoA)
   Acetyl-CoA + Propanoyl-CoA <=> 2-Methylacetoacetyl-CoA + CoA  (C 00001)
   Genes: BP0422 or BP1995 or BP2099 or BP0332 or BP2557 or BP2059 or BP0668 or BP1784

195. R00229 (ATP+Acetate+CoA<=>ADP+Acetyl-CoA+Orthophosphate)
   ATP + Acetate + CoA <=> Acetyl-CoA + Orthophosphate + ADP  (C 00001)
   Genes: BP1350 or BP0661

196. R00228 (Acetaldehyde+CoA+NAD+<=>Acetyl-CoA+NADH+H+)
   Acetaldehyde + CoA + NAD+ <=> Acetyl-CoA + NADH + H+  (C 00001)
   Genes: BP2669

197. R00230 (Acetyl-CoA+Orthophosphate<=>CoA+Acetylphosphate)
   Acetyl-CoA + Orthophosphate <=> Acetyl phosphate + CoA  (C 00001)
   Genes: BP1004

198. R00315 (ATP+Acetate<=>ADP+Acetylphosphate)
   ATP + Acetate <=> Acetyl phosphate + ADP  (C 00001)
   Genes: BP1003

199. R00342 ((S)-Malate+NAD+<=>Oxaloacetate+NADH+H+)
   (S)-Malate + NAD+ <=> Oxaloacetate + NADH + H+  (C 00001)
   Genes: BP2365

200. R04444 (L-1-Pyrroline-3-hydroxy-5-carboxylate+NAD++2H2O<=>L-erythro-4-Hydroxyglutamate+NADH+H+)
   L-1-Pyrroline-3-hydroxy-5-carboxylate + NAD+ + 2 H2O <=> L-erythro-4-Hydroxyglutamate + NADH + H+  (C 00001)
   Genes: BP0429

201. R02521 (3-(4-Hydroxyphenyl)pyruvate+Oxygen<=>Homogentisate+CO2)
   3-(4-Hydroxyphenyl)pyruvate + Oxygen <=> Homogentisate + CO2  (C 00001)
   Genes: BP3040

202. R02519 (Homogentisate+Oxygen<=>4-Maleylacetoacetate)
   Homogentisate + Oxygen <=> 4-Maleylacetoacetate  (C 00001)
   Genes: BP3134

203. R03181 (4-Maleylacetoacetate<=>4-Fumarylacetoacetate)
   4-Maleylacetoacetate <=> 4-Fumarylacetoacetate  (C 00001)
   Genes: BP1238

204. R01728 (Prephenate+NAD+<=>3-(4-Hydroxyphenyl)pyruvate+CO2+NADH+H+)
   Prephenate + NAD+ <=> 3-(4-Hydroxyphenyl)pyruvate + CO2 + NADH + H+  (C 00001)
   Genes: BP0947

205. R01652 (4-Methyl-2-oxopentanoate+CO2<=>(2S)-2-Isopropyl-3-oxosuccinate)
   4-Methyl-2-oxopentanoate + CO2 <=> (2S)-2-Isopropyl-3-oxosuccinate  (C 00001)

206. R02060 (alpha-D-Glucosamine1-phosphate<=>D-Glucosamine6-phosphate)
   alpha-D-Glucosamine 1-phosphate <=> D-Glucosamine 6-phosphate  (C 00001)
   Genes: BP1075

207. R03457 (D-erythro-1-(Imidazol-4-yl)glycerol3-phosphate<=>3-(Imidazol-4-yl)-2-oxopropylphosphate+H2O)
   D-erythro-1-(Imidazol-4-yl)glycerol 3-phosphate <=> 3-(Imidazol-4-yl)-2-oxopropyl phosphate + H2O  (C 00001)
   Genes: BP3770

208. R00566 (L-Arginine<=>Agmatine+CO2)
   L-Arginine <=> Agmatine + CO2  (C 00001)
   Genes: BP0190

209. R01127 (IMP+H2O<=>1-(5'-Phosphoribosyl)-5-formamido-4-imidazolecarboxamide)
   IMP + H2O <=> 1-(5''-Phosphoribosyl)-5-formamido-4-imidazolecarboxamide  (C 00001)
   Genes: BP3416 or BP3416

210. R02301 (ATP+Folinicacid+H+<=>ADP+Orthophosphate+5,10-Methenyltetrahydrofolate)
   ATP + Folinic acid + H+ <=> Orthophosphate + 5,10-Methenyltetrahydrofolate + ADP  (C 00001)
   Genes: BP3061

211. R03425 (Glycine+Lipoylprotein<=>S-Aminomethyldihydrolipoylprotein+CO2)
   Glycine + Lipoylprotein <=> CO2 + S-Aminomethyldihydrolipoylprotein  (C 00001)
   Genes: BP0197

212. R00751 (L-Threonine<=>Glycine+Acetaldehyde)
   L-Threonine <=> Glycine + Acetaldehyde  (C 00001)
   Genes: BP2407

213. R00610 (Sarcosine+H2O+Oxygen<=>Glycine+Formaldehyde+Hydrogenperoxide)
   Sarcosine + Oxygen + H2O <=> Formaldehyde + Glycine + Hydrogen peroxide  (C 00001)
   Genes: BP2518 or BP2515 or BP2516 or BP0755 or BP2517

214. R05835 (Glycocholate+H2O<=>Cholicacid+Glycine)
   Glycocholate + H2O <=> Cholic acid + Glycine  (C 00001)
   Genes: BP0474

215. R04144 (ATP+5-Phosphoribosylamine+Glycine<=>ADP+Orthophosphate+5'-Phosphoribosylglycinamide)
   ATP + Glycine + 5-Phosphoribosylamine <=> Orthophosphate + 5''-Phosphoribosylglycinamide + ADP  (C 00001)
   Genes: BP2309

216. R02797 (Taurocholate+H2O<=>Cholicacid+Taurine)
   Taurocholate + H2O <=> Cholic acid + Taurine  (C 00001)
   Genes: BP0474

217. R00754 (Ethanol+NAD+<=>Acetaldehyde+NADH+H+)
   Ethanol + NAD+ <=> Acetaldehyde + NADH + H+  (C 00001)
   Genes: BP2820 or BP2601

218. R00710 (Acetaldehyde+NAD++H2O<=>Acetate+NADH+H+)
   Acetaldehyde + NAD+ + H2O <=> Acetate + NADH + H+  (C 00001)
   Genes: BP0465 or BP0207 or BP0360 or BP2303

219. R04769 (7-O-Acetylsalutaridinol<=>Thebaine+Acetate)
   7-O-Acetylsalutaridinol <=> Acetate + Thebaine  (C 00001)

220. R09107 (N-Acetyl-L-citrulline+H2O<=>Acetate+L-Citrulline)
   N-Acetyl-L-citrulline + H2O <=> L-Citrulline + Acetate  (C 00001)
   Genes: BP0655 or BP3588

221. R04587 (UDP-3-O-(3-hydroxytetradecanoyl)-N-acetylglucosamine+H2O<=>UDP-3-O-(3-hydroxytetradecanoyl)-D-glucosamine+Acetate)
   UDP-3-O-(3-hydroxytetradecanoyl)-N-acetylglucosamine + H2O <=> UDP-3-O-(3-hydroxytetradecanoyl)-D-glucosamine + Acetate  (C 00001)
   Genes: BP3017

222. R06893 (4-Hydroxyphenylacetate+H2O<=>Hydroquinone+Acetate)
   4-Hydroxyphenyl acetate + H2O <=> Acetate + Hydroquinone  (C 00001)
   Genes: BP2511

223. R00747 (Phosphonoacetaldehyde+H2O<=>Acetaldehyde+Orthophosphate)
   Phosphonoacetaldehyde + H2O <=> Orthophosphate + Acetaldehyde  (C 00001)
   Genes: BP2275

224. R00858 (Hydrogensulfide+3NADP++3H2O<=>Sulfite+3NADPH+3H+)
   3 NADP+ + Hydrogen sulfide + 3 H2O <=> 3 NADPH + Sulfite + 3 H+  (C 00001)
   Genes: BP1209

225. R00483 (ATP+L-Aspartate+Ammonia<=>AMP+Diphosphate+L-Asparagine)
   L-Aspartate + ATP + Ammonia <=> Diphosphate + AMP + L-Asparagine  (C 00001)
   Genes: BP3146

226. R00177 (Orthophosphate+Diphosphate+S-Adenosyl-L-methionine<=>ATP+L-Methionine+H2O)
   S-Adenosyl-L-methionine + Orthophosphate + Diphosphate <=> L-Methionine + ATP + H2O  (C 00001)
   Genes: BP3071

227. R01074 (ATP+Biotin<=>Diphosphate+Biotinyl-5'-AMP)
   ATP + Biotin <=> Diphosphate + Biotinyl-5''-AMP  (C 00001)
   Genes: BP0098

228. R01857 (ATP+dGDP<=>ADP+dGTP)
   dGDP + ATP <=> dGTP + ADP  (C 00001)
   Genes: BP2202

229. R06835 (2,5-Dichloro-carboxymethylenebut-2-en-4-olide+H2O<=>2,5-Dichloro-4-oxohex-2-enedioate)
   2,5-Dichloro-carboxymethylenebut-2-en-4-olide + H2O <=> 2,5-Dichloro-4-oxohex-2-enedioate  (C 00002)
   Genes: BP2713 or BP1256

230. R02549 (4-Aminobutyraldehyde+NAD++H2O<=>4-Aminobutanoate+NADH+H+)
   4-Aminobutyraldehyde + NAD+ + H2O <=> 4-Aminobutanoate + NADH + H+  (C 00001)
   Genes: BP0360

231. R01986 (4-Aminobutyraldehyde+NADP++H2O<=>4-Aminobutanoate+NADPH+H+)
   NADP+ + 4-Aminobutyraldehyde + H2O <=> NADPH + 4-Aminobutanoate + H+  (C 00001)
   Genes: BP0360

232. R00183 (AMP+H2O<=>Adenosine+Orthophosphate)
   AMP + H2O <=> Orthophosphate + Adenosine  (C 00001)
   Genes: BP1719 or BP0382

233. R00185 (ATP+Adenosine<=>ADP+AMP)
   ATP + Adenosine <=> AMP + ADP  (C 00001)
   Genes: BP2993

234. R00435 (ATP+RNA<=>Diphosphate+RNA)
   ATP <=> Diphosphate + RNA  (C 00001)
   Genes: BP0016 or BP1577 or BP3642 or BP0015 or BP0239

235. R00441 (GTP+RNA<=>Diphosphate+RNA)
   GTP <=> Diphosphate + RNA  (C 00001)
   Genes: BP3642 or BP1577 or BP0015 or BP0016

236. R00442 (CTP+RNA<=>Diphosphate+RNA)
   CTP <=> Diphosphate + RNA  (C 00001)
   Genes: BP0016 or BP3642 or BP1577 or BP0015

237. R05558 (Atrazine+H2O<=>Hydroxyatrazine+Hydrochloricacid)
   Atrazine + H2O <=> Hydroxyatrazine + Hydrochloric acid  (C 00001)
   Genes: BP3669

238. R05287 (Chloroaceticacid+H2O<=>Glycolate+Hydrochloricacid)
   Chloroacetic acid + H2O <=> Hydrochloric acid + Glycolate  (C 00001)
   Genes: BP0523 or BP2017

239. R05284 (1,2-Dichloroethane+H2O<=>2-Chloroethanol+Hydrochloricacid)
   1,2-Dichloroethane + H2O <=> Hydrochloric acid + 2-Chloroethanol  (C 00001)
   Genes: BP3096

240. R05367 (trans-1,3-Dichloropropene+H2O<=>trans-3-Chloro-2-propene-1-ol+Hydrochloricacid)
   trans-1,3-Dichloropropene + H2O <=> Hydrochloric acid + trans-3-Chloro-2-propene-1-ol  (C 00001)
   Genes: BP3096

241. R05369 (1,3,4,6-Tetrachloro-1,4-cyclohexadiene+H2O<=>2,4,5-Trichloro-2,5-cyclohexadiene-1-ol+Hydrochloricacid)
   1,3,4,6-Tetrachloro-1,4-cyclohexadiene + H2O <=> 2,4,5-Trichloro-2,5-cyclohexadiene-1-ol + Hydrochloric acid  (C 00001)
   Genes: BP3096

242. R05483 (1,2,4-Trichlorobenzene+Hydrochloricacid<=>1,3,4,6-Tetrachloro-1,4-cyclohexadiene)
   Hydrochloric acid + 1,2,4-Trichlorobenzene <=> 1,3,4,6-Tetrachloro-1,4-cyclohexadiene  (C 00001)

243. R05233 (trans-3-Chloro-2-propene-1-ol+NAD+<=>trans-3-Chloroallylaldehyde+NADH+H+)
   trans-3-Chloro-2-propene-1-ol + NAD+ <=> trans-3-Chloroallyl aldehyde + NADH + H+  (C 00001)
   Genes: BP2601 or BP2820

244. R05237 (trans-3-Chloroallylaldehyde+H2O<=>trans-3-Chloroacrylicacid+2H+)
   trans-3-Chloroallyl aldehyde + H2O <=> trans-3-Chloroacrylic acid + 2 H+  (C 00001)
   Genes: BP0360

245. R00127 (ATP+AMP<=>2ADP)
   ATP + AMP <=> 2 ADP  (C 00001)
   Genes: BP2769

246. R05511 (cis-2-Chloro-4-carboxymethylenebut-2-en-1,4-olide+H2O<=>2-Chloromaleylacetate)
   cis-2-Chloro-4-carboxymethylenebut-2-en-1,4-olide + H2O <=> 2-Chloromaleylacetate  (C 00001)
   Genes: BP2713 or BP1256

247. R00124 (ATP+ADP<=>ADP+ATP)
   <=> ATP + ADP  (C 00001)
   Genes: BP2202

248. R01771 (ATP+L-Homoserine<=>ADP+O-Phospho-L-homoserine)
   L-Homoserine + ATP <=> O-Phospho-L-homoserine + ADP  (C 00001)
   Genes: BP1084

249. R02537 (Phenylacetaldehyde+NADP++H2O<=>Phenylaceticacid+NADPH+H+)
   Phenylacetaldehyde + NADP+ + H2O <=> Phenylacetic acid + NADPH + H+  (C 00001)
   Genes: BP0207 or BP2303 or BP0465

250. R02536 (Phenylacetaldehyde+NAD++H2O<=>Phenylaceticacid+NADH+H+)
   Phenylacetaldehyde + NAD+ + H2O <=> Phenylacetic acid + NADH + H+  (C 00001)
   Genes: BP0207 or BP0465 or BP2303

251. R04993 (2-Demethylmenaquinone+S-Adenosyl-L-methionine<=>Menaquinone+S-Adenosyl-L-homocysteine)
   2-Demethylmenaquinone + S-Adenosyl-L-methionine <=> S-Adenosyl-L-homocysteine + Menaquinone  (C 00001)
   Genes: BP0161

252. R08781 (2-Polyprenyl-3-methyl-5-hydroxy-6-methoxy-1,4-benzoquinone+S-Adenosyl-L-methionine<=>Ubiquinone+S-Adenosyl-L-homocysteine)
   2-Polyprenyl-3-methyl-5-hydroxy-6-methoxy-1,4-benzoquinone + S-Adenosyl-L-methionine <=> Ubiquinone + S-Adenosyl-L-homocysteine  (C 00001)
   Genes: BP0942

253. R09543 (S-Adenosyl-L-methionine+Malonyl-[acyl-carrierprotein]<=>S-Adenosyl-L-homocysteine+Malonyl-[acp]methylester)
   S-Adenosyl-L-methionine + Malonyl-[acyl-carrier protein] <=> S-Adenosyl-L-homocysteine + Malonyl-[acp] methyl ester  (C 00001)
   Genes: BP0599

254. R08769 (2-Polyprenyl-6-hydroxyphenol+S-Adenosyl-L-methionine<=>2-Polyprenyl-6-methoxyphenol+S-Adenosyl-L-homocysteine)
   2-Polyprenyl-6-hydroxyphenol + S-Adenosyl-L-methionine <=> 2-Polyprenyl-6-methoxyphenol + S-Adenosyl-L-homocysteine  (C 00001)
   Genes: BP0942

255. R08774 (2-Polyprenyl-6-methoxy-1,4-benzoquinone+S-Adenosyl-L-methionine<=>2-Polyprenyl-3-methyl-6-methoxy-1,4-benzoquinone+S-Adenosyl-L-homocysteine)
   2-Polyprenyl-6-methoxy-1,4-benzoquinone + S-Adenosyl-L-methionine <=> 2-Polyprenyl-3-methyl-6-methoxy-1,4-benzoquinone + S-Adenosyl-L-homocysteine  (C 00001)
   Genes: BP0161

256. R03194 (2S-Adenosyl-L-methionine+UroporphyrinogenIII<=>2S-Adenosyl-L-homocysteine+Precorrin2)
   2 S-Adenosyl-L-methionine + Uroporphyrinogen III <=> Precorrin 2 + 2 S-Adenosyl-L-homocysteine  (C 00001)
   Genes: BP2535 or BP1055

257. R03947 (Precorrin2+NAD+<=>Sirohydrochlorin+NADH+H+)
   Precorrin 2 + NAD+ <=> Sirohydrochlorin + NADH + H+  (C 00001)
   Genes: BP1055

258. R02864 (Siroheme+2H+<=>Fe2++Sirohydrochlorin)
   Siroheme + 2 H+ <=> Sirohydrochlorin + Fe2+  (C 00001)
   Genes: BP1055

259. R00310 (Protoporphyrin+Fe2+<=>Heme+2H+)
   Protoporphyrin + Fe2+ <=> Heme + 2 H+  (C 00001)
   Genes: BP2503

260. R08734 ((25R)-3alpha,7alpha,12alpha-Trihydroxy-5beta-cholestan-26-oyl-CoA<=>(25S)-3alpha,7alpha,12alpha-Trihydroxy-5beta-cholestan-26-oyl-CoA)
   (25R)-3alpha,7alpha,12alpha-Trihydroxy-5beta-cholestan-26-oyl-CoA <=> (25S)-3alpha,7alpha,12alpha-Trihydroxy-5beta-cholestan-26-oyl-CoA  (C 00001)
   Genes: BP2096

261. R05629 (UDPMurNAc(oyl-L-Ala-D-gamma-Glu-L-Lys-D-Ala-D-Ala)+di-trans,poly-cis-Undecaprenylphosphate<=>UMP+MurAc(oyl-L-Ala-D-gamma-Glu-L-Lys-D-Ala-D-Ala)-diphospho-undecaprenol)
   UDPMurNAc(oyl-L-Ala-D-gamma-Glu-L-Lys-D-Ala-D-Ala) + di-trans,poly-cis-Undecaprenyl phosphate <=> MurAc(oyl-L-Ala-D-gamma-Glu-L-Lys-D-Ala-D-Ala)-diphospho-undecaprenol + UMP  (C 00002)
   Genes: BP3026

262. R00965 (Orotidine5'-phosphate<=>UMP+CO2)
   Orotidine 5''-phosphate <=> CO2 + UMP  (C 00002)
   Genes: BP3490

263. R00966 (UMP+Diphosphate<=>Uracil+5-Phospho-alpha-D-ribose1-diphosphate)
   UMP + Diphosphate <=> 5-Phospho-alpha-D-ribose 1-diphosphate + Uracil  (C 00002)
   Genes: BP1052

264. R01229 (GMP+Diphosphate<=>Guanine+5-Phospho-alpha-D-ribose1-diphosphate)
   GMP + Diphosphate <=> 5-Phospho-alpha-D-ribose 1-diphosphate + Guanine  (C 00002)
   Genes: BP2187 or BP0264

265. R01880 (dGTP+Uridine<=>dGDP+UMP)
   Uridine + dGTP <=> dGDP + UMP  (C 00002)
   Genes: BP3176

266. R00970 (ITP+Uridine<=>IDP+UMP)
   ITP + Uridine <=> IDP + UMP  (C 00002)
   Genes: BP3176

267. R00962 (ITP+Cytidine<=>IDP+CMP)
   ITP + Cytidine <=> IDP + CMP  (C 00002)
   Genes: BP3176

268. R02091 (dGTP+Cytidine<=>dGDP+CMP)
   Cytidine + dGTP <=> CMP + dGDP  (C 00002)
   Genes: BP3176

269. R02090 (ATP+dGMP<=>ADP+dGDP)
   ATP + dGMP <=> dGDP + ADP  (C 00002)
   Genes: BP1578

270. R06859 (2-Phytyl-1,4-naphthoquinone+S-Adenosyl-L-methionine<=>Phylloquinone+S-Adenosyl-L-homocysteine)
   S-Adenosyl-L-methionine + 2-Phytyl-1,4-naphthoquinone <=> Phylloquinone + S-Adenosyl-L-homocysteine  (C 00002)
   Genes: BP0161

271. R00192 (S-Adenosyl-L-homocysteine+H2O<=>Adenosine+L-Homocysteine)
   S-Adenosyl-L-homocysteine + H2O <=> Adenosine + L-Homocysteine  (C 00002)
   Genes: BP3068

272. R02317 ((S)-2,3,4,5-Tetrahydropyridine-2-carboxylate+H2O<=>L-2-Aminoadipate6-semialdehyde)
   (S)-2,3,4,5-Tetrahydropyridine-2-carboxylate + H2O <=> L-2-Aminoadipate 6-semialdehyde  (C 00001)

273. R03350 (3-Deoxy-D-manno-octulosonate8-phosphate+H2O<=>3-Deoxy-D-manno-octulosonate+Orthophosphate)
   3-Deoxy-D-manno-octulosonate 8-phosphate + H2O <=> 3-Deoxy-D-manno-octulosonate + Orthophosphate  (C 00001)
   Genes: BP0700

274. R03351 (CTP+3-Deoxy-D-manno-octulosonate<=>Diphosphate+CMP-3-deoxy-D-manno-octulosonate)
   3-Deoxy-D-manno-octulosonate + CTP <=> CMP-3-deoxy-D-manno-octulosonate + Diphosphate  (C 00001)
   Genes: BP2768

275. R03868 (Maleylpyruvate<=>3-Fumarylpyruvate)
   Maleylpyruvate <=> 3-Fumarylpyruvate  (C 00001)
   Genes: BP1238

276. R00130 (ATP+Dephospho-CoA<=>ADP+CoA)
   Dephospho-CoA + ATP <=> CoA + ADP  (C 00001)
   Genes: BP3817

277. R04203 ((2S,3S)-3-Hydroxy-2-methylbutanoyl-CoA+NAD+<=>2-Methylacetoacetyl-CoA+NADH+H+)
   (2S,3S)-3-Hydroxy-2-methylbutanoyl-CoA + NAD+ <=> NADH + 2-Methylacetoacetyl-CoA + H+  (C 00002)
   Genes: BP1917

278. R00472 ((S)-Malate+CoA<=>Acetyl-CoA+H2O+Glyoxylate)
   CoA + (S)-Malate <=> Acetyl-CoA + Glyoxylate + H2O  (C 00002)
   Genes: BP3680

279. R01177 (Acetyl-CoA+Butanoyl-CoA<=>CoA+3-Oxohexanoyl-CoA)
   Acetyl-CoA + Butanoyl-CoA <=> CoA + 3-Oxohexanoyl-CoA  (C 00002)
   Genes: BP2059 or BP0422 or BP1995 or BP2099 or BP2557 or BP0668 or BP1784 or BP0332

280. R00238 (2Acetyl-CoA<=>CoA+Acetoacetyl-CoA)
   2 Acetyl-CoA <=> CoA + Acetoacetyl-CoA  (C 00002)
   Genes: BP2099 or BP2557 or BP0422 or BP0332 or BP2059

281. R01975 ((S)-3-Hydroxybutanoyl-CoA+NAD+<=>Acetoacetyl-CoA+NADH+H+)
   NAD+ + (S)-3-Hydroxybutanoyl-CoA <=> NADH + Acetoacetyl-CoA + H+  (C 00002)
   Genes: BP1917

282. R00235 (ATP+Acetate+CoA<=>AMP+Diphosphate+Acetyl-CoA)
   ATP + CoA + Acetate <=> AMP + Acetyl-CoA + Diphosphate  (C 00002)
   Genes: BP2409

283. R07891 (OPC6-CoA+Acetyl-CoA<=>CoA+3-Oxo-OPC8-CoA)
   Acetyl-CoA + OPC6-CoA <=> CoA + 3-Oxo-OPC8-CoA  (C 00002)
   Genes: BP1784 or BP1995 or BP0668

284. R03858 (Lauroyl-CoA+Acetyl-CoA<=>CoA+3-Oxotetradecanoyl-CoA)
   Acetyl-CoA + Lauroyl-CoA <=> CoA + 3-Oxotetradecanoyl-CoA  (C 00002)
   Genes: BP1784 or BP1995 or BP0668

285. R00705 (3-Oxopropanoate+CoA+NAD+<=>Acetyl-CoA+CO2+NADH+H+)
   CoA + NAD+ + 3-Oxopropanoate <=> CO2 + Acetyl-CoA + NADH + H+  (C 00002)
   Genes: BP2417

286. R04742 (Decanoyl-CoA+Acetyl-CoA<=>CoA+3-Oxododecanoyl-CoA)
   Acetyl-CoA + Decanoyl-CoA <=> CoA + 3-Oxododecanoyl-CoA  (C 00002)
   Genes: BP1995 or BP0668 or BP1784

287. R03991 (Tetradecanoyl-CoA+Acetyl-CoA<=>CoA+3-Oxopalmitoyl-CoA)
   Tetradecanoyl-CoA + Acetyl-CoA <=> CoA + 3-Oxopalmitoyl-CoA  (C 00002)
   Genes: BP0668 or BP1995 or BP1784

288. R04737 ((S)-3-Hydroxyhexadecanoyl-CoA+NAD+<=>3-Oxopalmitoyl-CoA+NADH+H+)
   NAD+ + (S)-3-Hydroxyhexadecanoyl-CoA <=> NADH + 3-Oxopalmitoyl-CoA + H+  (C 00002)
   Genes: BP1917

289. R01360 ((S)-3-Hydroxy-3-methylglutaryl-CoA<=>Acetyl-CoA+Acetoacetate)
   (S)-3-Hydroxy-3-methylglutaryl-CoA <=> Acetyl-CoA + Acetoacetate  (C 00002)
   Genes: BP0556 or BP3695 or BP3847

290. R01213 (alpha-Isopropylmalate+CoA<=>Acetyl-CoA+3-Methyl-2-oxobutanoicacid+H2O)
   CoA + alpha-Isopropylmalate <=> Acetyl-CoA + 3-Methyl-2-oxobutanoic acid + H2O  (C 00002)
   Genes: BP0131

291. R04441 ((R)-2,3-Dihydroxy-3-methylbutanoate<=>3-Methyl-2-oxobutanoicacid+H2O)
   (R)-2,3-Dihydroxy-3-methylbutanoate <=> 3-Methyl-2-oxobutanoic acid + H2O  (C 00002)
   Genes: BP0289 or BP3043

292. R01364 (Acetoacetate+Fumarate<=>4-Fumarylacetoacetate+H2O)
   Fumarate + Acetoacetate <=> 4-Fumarylacetoacetate + H2O  (C 00002)
   Genes: BP3135

293. R00465 (Glycolate+NADP+<=>Glyoxylate+NADPH+H+)
   Glycolate + NADP+ <=> Glyoxylate + NADPH + H+  (C 00002)
   Genes: BP2304 or BP3543

294. R04210 (4-Phospho-D-erythronate+NAD+<=>2-Oxo-3-hydroxy-4-phosphobutanoate+NADH+H+)
   4-Phospho-D-erythronate + NAD+ <=> 2-Oxo-3-hydroxy-4-phosphobutanoate + NADH + H+  (C 00001)
   Genes: BP0283

295. R00112 (NADPH+NAD+<=>NADP++NADH)
   NAD+ + NADPH <=> NADH + NADP+  (C 00002)
   Genes: BP2897

296. R04208 (ATP+2-(Formamido)-N1-(5'-phosphoribosyl)acetamidine<=>ADP+Orthophosphate+Aminoimidazoleribotide)
   ATP + 2-(Formamido)-N1-(5''-phosphoribosyl)acetamidine <=> Aminoimidazole ribotide + Orthophosphate + ADP  (C 00001)
   Genes: BP0242

297. R07404 (ATP+Aminoimidazoleribotide+HCO3-<=>ADP+Orthophosphate+5-Carboxyamino-1-(5-phospho-D-ribosyl)imidazole)
   Aminoimidazole ribotide + HCO3- + ATP <=> 5-Carboxyamino-1-(5-phospho-D-ribosyl)imidazole + Orthophosphate + ADP  (C 00001)
   Genes: BP1527

298. R07405 (5-Carboxyamino-1-(5-phospho-D-ribosyl)imidazole<=>1-(5-Phospho-D-ribosyl)-5-amino-4-imidazolecarboxylate)
   5-Carboxyamino-1-(5-phospho-D-ribosyl)imidazole <=> 1-(5-Phospho-D-ribosyl)-5-amino-4-imidazolecarboxylate  (C 00001)
   Genes: BP1526

299. R04591 (ATP+1-(5-Phospho-D-ribosyl)-5-amino-4-imidazolecarboxylate+L-Aspartate<=>ADP+Orthophosphate+1-(5'-Phosphoribosyl)-5-amino-4-(N-succinocarboxamide)-imidazole)
   L-Aspartate + 1-(5-Phospho-D-ribosyl)-5-amino-4-imidazolecarboxylate + ATP <=> Orthophosphate + 1-(5''-Phosphoribosyl)-5-amino-4-(N-succinocarboxamide)-imidazole + ADP  (C 00001)
   Genes: BP1521

300. R11372 ((8S)-3',8-Cyclo-7,8-dihydroguanosine5'-triphosphate+H2O<=>PrecursorZ+Diphosphate)
   (8S)-3'',8-Cyclo-7,8-dihydroguanosine 5''-triphosphate + H2O <=> Precursor Z + Diphosphate  (C 00001)
   Genes: BP2711

301. R09395 (PrecursorZ+2Thiocarboxy-[sulfur-carrierprotein]<=>Molybdopterin+2Sulfur-carrierprotein)
   2 Thiocarboxy-[sulfur-carrier protein] + Precursor Z <=> Molybdopterin + 2 Sulfur-carrier protein  (C 00001)
   Genes: BP2709

302. R09726 (ATP+Molybdopterin<=>Diphosphate+Adenylatedmolybdopterin)
   Molybdopterin + ATP <=> Adenylated molybdopterin + Diphosphate  (C 00001)
   Genes: BP1015

303. R09735 (Adenylatedmolybdopterin+Molybdate<=>Molybdoenzymemolybdenumcofactor+AMP+H2O)
   Molybdate + Adenylated molybdopterin <=> Molybdoenzyme molybdenum cofactor + AMP + H2O  (C 00001)
   Genes: BP1465 or BP2707

304. R07410 (L-Aspartate+NAD+<=>Iminoaspartate+NADH+H+)
   L-Aspartate + NAD+ <=> Iminoaspartate + NADH + H+  (C 00001)
   Genes: BP1922

305. R09885 (9alpha-Hydroxyandrosta-1,4-diene-3,17-dione<=>3-Hydroxy-9,10-secoandrosta-1,3,5(10)-triene-9,17-dione)
   9alpha-Hydroxyandrosta-1,4-diene-3,17-dione <=> 3-Hydroxy-9,10-secoandrosta-1,3,5(10)-triene-9,17-dione  (C 00002)

306. R02340 (Indoleglycerolphosphate<=>Indole+D-Glyceraldehyde3-phosphate)
   Indoleglycerol phosphate <=> Indole + D-Glyceraldehyde 3-phosphate  (C 00002)
   Genes: BP3589

307. R01015 (D-Glyceraldehyde3-phosphate<=>Glyceronephosphate)
   D-Glyceraldehyde 3-phosphate <=> Glycerone phosphate  (C 00002)
   Genes: BP0801

308. R08739 ((25R)-3alpha,7alpha-Dihydroxy-5beta-cholestanoyl-CoA<=>(25S)-3alpha,7alpha-Dihydroxy-5beta-cholestanoyl-CoA)
   (25R)-3alpha,7alpha-Dihydroxy-5beta-cholestanoyl-CoA <=> (25S)-3alpha,7alpha-Dihydroxy-5beta-cholestanoyl-CoA  (C 00001)
   Genes: BP2096

309. R00405 (ATP+Succinate+CoA<=>ADP+Orthophosphate+Succinyl-CoA)
   ATP + CoA + Succinate <=> Orthophosphate + Succinyl-CoA + ADP  (C 00002)
   Genes: BP2540 or BP0672 or BP2541

310. R08549 (2-Oxoglutarate+CoA+NAD+<=>Succinyl-CoA+CO2+NADH+H+)
   CoA + NAD+ + 2-Oxoglutarate <=> CO2 + NADH + Succinyl-CoA + H+  (C 00002)
   Genes: BP1124 or BP1729 or BP0995 or BP1126 or BP1125

311. R01293 (4-Hydroxybenzaldehyde+NAD++H2O<=>4-Hydroxybenzoate+NADH+H+)
   NAD+ + 4-Hydroxybenzaldehyde + H2O <=> NADH + 4-Hydroxybenzoate + H+  (C 00002)
   Genes: BP2678

312. R03672 (L-Dopachrome+3,4-Dihydroxy-L-phenylalanine<=>2-Carboxy-2,3-dihydro-5,6-dihydroxyindole+Dopaquinone)
   3,4-Dihydroxy-L-phenylalanine + L-Dopachrome <=> Dopaquinone + 2-Carboxy-2,3-dihydro-5,6-dihydroxyindole  (C 00001)

313. R04204 ((2S,3S)-3-Hydroxy-2-methylbutanoyl-CoA<=>2-Methylbut-2-enoyl-CoA+H2O)
   (2S,3S)-3-Hydroxy-2-methylbutanoyl-CoA <=> 2-Methylbut-2-enoyl-CoA + H2O  (C 00001)
   Genes: BP1782 or BP3277 or BP3198 or BP2063 or BP0662 or BP0029 or BP1808 or BP0627 or BP3305 or BP0669 or BP0639 or BP2093 or BP0635 or BP0145 or BP0027 or BP3304 or BP2677 or BP1446 or BP2550 or BP1781 or BP1702 or BP1536 or BP0309 or BP0534 or BP3317 or BP3844

Subsystem: Metabolic pathways